L-aspartate degradation I in an organism or community that the file does not name
Subsystem of filtered-Reactions.tbl (DriesClose/Validation-PaRMMoSaHN), a genome-scale metabolic model of an organism or community that the file does not name. It holds 7 reactions and 3 genes.

1. L-Aspartate:2-oxoglutarate aminotransferase, EC 2.6.1.1
   2-Oxoglutarate + L-Aspartate <-> L-Glutamate + Oxaloacetate  (cytosol)
   Genes: KDHFCO_00365 or KDHFCO_00920 or KDHFCO_10455

2. L-Phenylalanine:2-oxoglutarate aminotransferase, EC 2.6.1.1, 2.6.1.57, 2.6.1.27
   2-Oxoglutarate + L-Phenylalanine <-> L-Glutamate + Phenylpyruvate  (cytosol)
   Genes: KDHFCO_00365 or KDHFCO_00920 or KDHFCO_10455

3. L-Tyrosine:2-oxoglutarate aminotransferase, EC 2.6.1.1
   2-Oxoglutarate + L-Tyrosine <-> L-Glutamate + p-hydroxyphenylpyruvate  (cytosol)
   Genes: KDHFCO_00365 or KDHFCO_00920 or KDHFCO_10455

4. L-Cysteine:2-oxoglutarate aminotransferase, EC 2.6.1.1
   2-Oxoglutarate + L-Cysteine <-> L-Glutamate + Mercaptopyruvate  (cytosol)
   Genes: KDHFCO_00365 or KDHFCO_00920 or KDHFCO_10455

5. L-Cysteate:2-oxoglutarate aminotransferase, EC 2.6.1.1
   2-Oxoglutarate + L-Cysteate <-> L-Glutamate + 3-Sulfopyruvate  (cytosol)
   Genes: KDHFCO_00365 or KDHFCO_00920 or KDHFCO_10455

6. 3-Sulfino-L-alanine:2-oxoglutarate aminotransferase, EC 2.6.1.1
   2-Oxoglutarate + 3-Sulfinoalanine <-> L-Glutamate + 3-Sulfinopyruvate  (cytosol)
   Genes: KDHFCO_00365 or KDHFCO_00920 or KDHFCO_10455

7. L-erythro-4-Hydroxyglutamate:2-oxoglutarate aminotransferase, EC 2.6.1.1
   2-Oxoglutarate + (2S,4R)-2-amino-4-hydroxypentanedioate <-> L-Glutamate + (2R)-2-hydroxy-4-oxopentanedioate  (cytosol)
   Genes: KDHFCO_00365 or KDHFCO_00920 or KDHFCO_10455

Genes: KDHFCO_00365, KDHFCO_00920, KDHFCO_10455